Pathway: Steroid degradation - Burkholderia thailandensis MSMB59
KEGG pathway btv00984
Organism: Burkholderia thailandensis MSMB59 (Prokaryotes > Bacteria > Betaproteobacteria > Burkholderia)
Derived from the reference map by orthology, which does not show that the pathway is active here.
Only part of this genome's gene assignments is listed here.
Class: Metabolism > Xenobiotics biodegradation and metabolism

[Reactions]
Cholesterol => Cholest-4-en-3-one. Cholesterol + Oxygen <=> Cholest-4-en-3-one + Hydrogen peroxide (R01459, EC 1.1.3.6). Catalysed by cholesterol oxidase: BTHA_5160.
3-[(3aS,4S,5R,7aS)-5-Hydroxy-7a-methyl-1-oxooctahydro-1H-inden-4-yl]-3-oxopropanoyl-CoA => Acetyl-CoA + (3aS,4S,5R,7aS)-5-Hydroxy-7a-methyl-1-oxooctahydro-1H-indene-4-carboxyl-CoA. 3-[(3aS,4S,5R,7aS)-5-Hydroxy-7a-methyl-1-oxooctahydro-1H-inden-4-yl]-3-oxopropanoyl-CoA + CoA <=> (3aS,4S,5R,7aS)-5-Hydroxy-7a-methyl-1-oxooctahydro-1H-indene-4-carboxyl-CoA + Acetyl-CoA (R13479, EC 2.3.1.16). Catalysed by acetyl-CoA acyltransferase: BTHA_3416.
9-Carboxy-6-methyl-3,7-dioxononanoyl-CoA => Acetyl-CoA + 7-Carboxy-4-methyl-5-oxoheptanoyl-CoA. 9-Carboxy-6-methyl-3,7-dioxononanoyl-CoA + CoA <=> 7-Carboxy-4-methyl-5-oxoheptanoyl-CoA + Acetyl-CoA (R13483, EC 2.3.1.16). Catalysed by acetyl-CoA acyltransferase: BTHA_3416.
(25R)-3-Oxocholest-4-en-26-oyl-CoA <=> (25S)-3-Oxocholest-4-en-26-oyl-CoA (R13462, EC 5.1.99.4). Catalysed by alpha-methylacyl-CoA racemase: BTHA_478.
3,24-Dioxocholest-4-en-26-oyl-CoA => Propanoyl-CoA + 3-Oxochol-4-en-24-oyl-CoA. 3,24-Dioxocholest-4-en-26-oyl-CoA + CoA <=> 3-Oxochol-4-en-24-oyl-CoA + Propanoyl-CoA (R13467, EC 2.3.1.16). Catalysed by acetyl-CoA acyltransferase: BTHA_3416.
3,22-Dioxochol-4-en-24-oyl-CoA => Acetyl-CoA + 3-Oxopregnene-20-carboxyl-CoA. 3,22-Dioxochol-4-en-24-oyl-CoA + CoA <=> 3-Oxopregnene-20-carboxyl-CoA + Acetyl-CoA (R13471, EC 2.3.1.16). Catalysed by acetyl-CoA acyltransferase: BTHA_3416.
